A KEGG organism pathway
Organism: Podospora pseudopauciseta (Eukaryotes > Fungi > Ascomycetes > Sordariomycetes)
Derived from the reference map by orthology, which does not show that the pathway is active here.
Only part of this genome's gene assignments is listed here.

Reaction sequence 1
1) D-Fructose 6-phosphate => D-Glucosamine 6-phosphate. L-Glutamine + D-Fructose 6-phosphate <=> L-Glutamate + D-Glucosamine 6-phosphate (R00768, EC 2.6.1.16). Catalysed by glutamine---fructose-6-phosphate transaminase (isomerizing): GFA1 (QC763_118230).
2) D-Glucosamine 6-phosphate => N-Acetyl-D-glucosamine 6-phosphate. Acetyl-CoA + D-Glucosamine 6-phosphate <=> CoA + N-Acetyl-D-glucosamine 6-phosphate (R02058, EC 2.3.1.4). Catalysed by glucosamine-phosphate N-acetyltransferase: GNA1 (QC763_121030).
3) N-Acetyl-D-glucosamine 6-phosphate <=> N-Acetyl-alpha-D-glucosamine 1-phosphate (R08193, EC 5.4.2.3). Catalysed by phosphoacetylglucosamine mutase: PCM1 (QC763_109840).
4) N-Acetyl-alpha-D-glucosamine 1-phosphate => UDP-N-acetyl-alpha-D-glucosamine. UTP + N-Acetyl-alpha-D-glucosamine 1-phosphate <=> Diphosphate + UDP-N-acetyl-alpha-D-glucosamine (R00416, EC 2.7.7.23). Catalysed by UDP-N-acetylglucosamine/UDP-N-acetylgalactosamine diphosphorylase: UAP1 (QC763_102280).

Reaction sequence 2
1) alpha-D-Galactose => alpha-D-Galactose 1-phosphate. ATP + alpha-D-Galactose <=> ADP + alpha-D-Galactose 1-phosphate (R01092, EC 2.7.1.6). Catalysed by galactokinase: GAL1 (QC763_303160).
2) alpha-D-Galactose 1-phosphate => UDP-alpha-D-galactose. UDP-glucose + alpha-D-Galactose 1-phosphate <=> D-Glucose 1-phosphate + UDP-alpha-D-galactose (R00955, EC 2.7.7.12). Catalysed by UDPglucose--hexose-1-phosphate uridylyltransferase: GAL7 (QC763_606560).

Reaction sequence 3 (genes listed for only part of it)
1) D-Mannose => D-Mannose 6-phosphate. ATP + D-Mannose <=> ADP + D-Mannose 6-phosphate (R01326, EC 2.7.1.1). Catalysed by hexokinase: hxk1 (QC763_106760), GLK1 (QC763_115110), NAG5 (QC763_408700).
2) D-Mannose 6-phosphate <=> D-Mannose 1-phosphate (R01818, EC 5.4.2.8). Catalysed by phosphomannomutase: PMM1 (QC763_107430).
3) D-Mannose 1-phosphate => GDP-mannose. Reaction R00885.

Reaction sequence 4 (genes listed for only part of it)
1) alpha-D-Glucose => alpha-D-Glucose 6-phosphate. ATP + alpha-D-Glucose <=> ADP + alpha-D-Glucose 6-phosphate (R01786, EC 2.7.1.1). Catalysed by hexokinase: hxk1, GLK1, NAG5.
2) alpha-D-Glucose 6-phosphate => D-Glucose 1-phosphate. D-Glucose 1-phosphate <=> alpha-D-Glucose 6-phosphate (R00959, EC 5.4.2.2). Catalysed by phosphoglucomutase: PGM2 (QC763_114250).
3) D-Glucose 1-phosphate => UDP-glucose. Reaction R00289.

Reaction sequence 5 (genes listed for only part of it)
1) UDP-glucose => UDP-4-dehydro-6-deoxy-D-glucose. Reaction R00293.
2) UDP-4-dehydro-6-deoxy-D-glucose <=> UDP-4-keto-rhamnose (R08704, EC 1.1.1.-, 5.1.3.-). Catalysed by 3,5-epimerase/4-reductase: QC763_504950.
3) UDP-4-keto-rhamnose => UDP-L-rhamnose. UDP-4-keto-rhamnose + NADPH + H+ <=> UDP-L-rhamnose + NADP+ (R08705, EC 1.1.1.-). Catalysed by 3,5-epimerase/4-reductase: QC763_504950.

Further reactions
N-Acetyl-alpha-D-galactosamine 1-phosphate => UDP-N-acetyl-D-galactosamine. UTP + N-Acetyl-alpha-D-galactosamine 1-phosphate <=> Diphosphate + UDP-N-acetyl-D-galactosamine (R10183, EC 2.7.7.83). Catalysed by UDP-N-acetylglucosamine/UDP-N-acetylgalactosamine diphosphorylase: UAP1.
alpha-D-Glucose 6-phosphate <=> D-Fructose 6-phosphate (R13199, EC 5.3.1.9). Catalysed by glucose-6-phosphate isomerase: PGI1 (QC763_609140).
D-Fructose => D-Fructose 6-phosphate. ATP + D-Fructose <=> ADP + D-Fructose 6-phosphate (R00760, EC 2.7.1.1). Catalysed by hexokinase: hxk1, GLK1, NAG5.
D-Glucosamine => D-Glucosamine 6-phosphate. ATP + D-Glucosamine <=> ADP + D-Glucosamine 6-phosphate (R01961, EC 2.7.1.1). Catalysed by hexokinase: hxk1, GLK1, NAG5.

Name of this pathway: Biosynthesis of nucleotide sugars - Podospora pseudopauciseta
KEGG pathway ppsp01250
Class: Pathway map

Modules complete in this genome
UDP-Gal biosynthesis, Gal => UDP-Gal (M00554)
UDP-GlcNAc biosynthesis, eukaryotes, Fru-6P => UDP-GlcNAc (M00892)
GDP-Man biosynthesis, Man => GDP-Man (M01015)
GDP-Man biosynthesis, Fru-6P => GDP-Man (M01000)
